Metabolic pathways - Dietzia timorensis (part 3 of 7)
KEGG pathway dtm01100
Organism: Dietzia timorensis (Prokaryotes > Bacteria > Actinomycetota > Dietzia)
The steps and any description are KEGG's general ones. This genome's genes are matched to them by orthology.

[Pantothenate biosynthesis, valine/L-aspartate => pantothenate (module M00119, complete in this genome)]
Step 1: L-Valine <=> 3-Methyl-2-oxobutanoic acid. Reaction R01214 (BJL86_1336), as in step 5 of module M00019.
Step 2: 3-Methyl-2-oxobutanoic acid <=> 2-Dehydropantoate. 5,10-Methylenetetrahydrofolate + 3-Methyl-2-oxobutanoic acid + H2O <=> Tetrahydrofolate + 2-Dehydropantoate (R01226, EC 2.1.2.11). Catalysed by 3-methyl-2-oxobutanoate hydroxymethyltransferase: BJL86_1307.
Step 3: 2-Dehydropantoate <=> (R)-Pantoate. (R)-Pantoate + NADP+ <=> 2-Dehydropantoate + NADPH + H+ (R02472, EC 1.1.1.169). Catalysed by 2-dehydropantoate 2-reductase: BJL86_1447.
Step 4: New starting compound: L-Aspartate <=> beta-Alanine. L-Aspartate <=> beta-Alanine + CO2 (R00489, EC 4.1.1.11). Catalysed by aspartate 1-decarboxylase: BJL86_0619.
Step 5: (R)-Pantoate + beta-Alanine <=> Pantothenate. ATP + (R)-Pantoate + beta-Alanine <=> AMP + Diphosphate + Pantothenate (R02473, EC 6.3.2.1). Catalysed by pantoate--beta-alanine ligase: BJL86_0618.

[Coenzyme A biosynthesis, pantothenate => CoA (module M00120, complete in this genome)]
Step 1: Pantothenate <=> D-4'-Phosphopantothenate. ATP + Pantothenate <=> ADP + D-4'-Phosphopantothenate (R03018, EC 2.7.1.33). Catalysed by type I pantothenate kinase: BJL86_2126.
Step 2: D-4'-Phosphopantothenate <=> (R)-4'-Phosphopantothenoyl-L-cysteine. CTP + D-4'-Phosphopantothenate + L-Cysteine <=> CMP + Diphosphate + (R)-4'-Phosphopantothenoyl-L-cysteine (R04231, EC 6.3.2.5). Catalysed by phosphopantothenoylcysteine decarboxylase / phosphopantothenate---cysteine ligase: BJL86_1718.
Step 3: (R)-4'-Phosphopantothenoyl-L-cysteine <=> Pantetheine 4'-phosphate. (R)-4'-Phosphopantothenoyl-L-cysteine <=> Pantetheine 4'-phosphate + CO2 (R03269, EC 4.1.1.36). Catalysed by phosphopantothenoylcysteine decarboxylase / phosphopantothenate---cysteine ligase: BJL86_1718.
Step 4: Pantetheine 4'-phosphate <=> Dephospho-CoA. ATP + Pantetheine 4'-phosphate <=> Diphosphate + Dephospho-CoA (R03035, EC 2.7.7.3). Catalysed by pantetheine-phosphate adenylyltransferase: BJL86_1909.
Step 5: Dephospho-CoA <=> CoA. ATP + Dephospho-CoA <=> ADP + CoA (R00130, EC 2.7.1.24). Catalysed by dephospho-CoA kinase: BJL86_1462.

[Biotin biosynthesis, pimeloyl-ACP/CoA => biotin (module M00123, complete in this genome)]
Step 1: Pimeloyl-[acyl-carrier protein] <=> 8-Amino-7-oxononanoate. Pimeloyl-[acyl-carrier protein] + L-Alanine <=> 8-Amino-7-oxononanoate + Acyl-carrier protein + CO2 (R10124, EC 2.3.1.47). Catalysed by 8-amino-7-oxononanoate synthase: BJL86_1418, BJL86_2659.
Step 2: New starting compound: Pimeloyl-CoA <=> 8-Amino-7-oxononanoate. Pimeloyl-CoA + L-Alanine <=> 8-Amino-7-oxononanoate + CoA + CO2 (R03210, EC 2.3.1.47). Catalysed by 8-amino-7-oxononanoate synthase: BJL86_1418, BJL86_2659.
Step 3: 8-Amino-7-oxononanoate <=> 7,8-Diaminononanoate. S-Adenosyl-L-methionine + 8-Amino-7-oxononanoate <=> S-Adenosyl-4-methylthio-2-oxobutanoate + 7,8-Diaminononanoate (R03231, EC 2.6.1.62). Catalysed by adenosylmethionine---8-amino-7-oxononanoate aminotransferase: BJL86_1417.
Step 4: 7,8-Diaminononanoate <=> Dethiobiotin. ATP + 7,8-Diaminononanoate + CO2 <=> ADP + Orthophosphate + Dethiobiotin (R03182, EC 6.3.3.3). Catalysed by dethiobiotin synthetase: BJL86_1419.
Step 5: Dethiobiotin <=> Biotin. Dethiobiotin + Sulfur donor + 2 S-Adenosyl-L-methionine + 2 e- + 2 H+ <=> Biotin + 2 L-Methionine + 2 5'-Deoxyadenosine (R01078, EC 2.8.1.6). Catalysed by biotin synthase: BJL86_1420.

[Galactofuranan biosynthesis, decaprenyl phosphate + UDP-GlcNAc (+ dTDP-Rha/UDP-Galf) => GL-5 (module M00888, complete in this genome)]
Step 1: Decaprenol phosphate + UDP-N-acetyl-D-glucosamine <=> GlcNAc-pyrophosphoryldecaprenol. UDP-N-acetyl-D-glucosamine + Decaprenol phosphate <=> UMP + GlcNAc-pyrophosphoryldecaprenol (R12075, EC 2.7.8.35). Catalysed by UDP-GlcNAc:undecaprenyl-phosphate/decaprenyl-phosphate GlcNAc-1-phosphate transferase: BJL86_1988.
Step 2: GlcNAc-pyrophosphoryldecaprenol + dTDP-L-rhamnose <=> Rhamnosyl-N-acetyl-glucosaminyl-decaprenyl diphosphate. dTDP-L-rhamnose + GlcNAc-pyrophosphoryldecaprenol <=> dTDP + Rhamnosyl-N-acetyl-glucosaminyl-decaprenyl diphosphate (R12077, EC 2.4.1.289). Catalysed by N-acetylglucosaminyl-diphospho-decaprenol L-rhamnosyltransferase: BJL86_1017.
Step 3: Rhamnosyl-N-acetyl-glucosaminyl-decaprenyl diphosphate + UDP-alpha-D-galactofuranose <=> Glycolipid 3. UDP-alpha-D-galactofuranose + Rhamnosyl-N-acetyl-glucosaminyl-decaprenyl diphosphate <=> UDP + Glycolipid 3 (R12078, EC 2.4.1.287). Catalysed by rhamnopyranosyl-N-acetylglucosaminyl-diphospho-decaprenol beta-1,3/1,4-galactofuranosyltransferase: BJL86_0275.
Step 4: Glycolipid 3 <=> Glycolipid 4. UDP-alpha-D-galactofuranose + Glycolipid 3 <=> UDP + Glycolipid 4 (R12079, EC 2.4.1.287). Catalysed by rhamnopyranosyl-N-acetylglucosaminyl-diphospho-decaprenol beta-1,3/1,4-galactofuranosyltransferase: BJL86_0275.
Step 5: Glycolipid 4 <=> Glycolipid 5. UDP-alpha-D-galactofuranose + Glycolipid 4 <=> UDP + Glycolipid 5 (R12080, EC 2.4.1.288). Catalysed by galactofuranosylgalactofuranosylrhamnosyl-N-acetylglucosaminyl-diphospho-decaprenol beta-1,5/1,6-galactofuranosyltransferase: BJL86_0224, BJL86_0257.

[Adenine ribonucleotide biosynthesis, IMP => ADP,ATP (module M00049, complete in this genome)]
Step 1: IMP <=> N6-(1,2-Dicarboxyethyl)-AMP. GTP + IMP + L-Aspartate <=> GDP + Orthophosphate + N6-(1,2-Dicarboxyethyl)-AMP (R01135, EC 6.3.4.4). Catalysed by adenylosuccinate synthase: BJL86_2868.
Step 2: N6-(1,2-Dicarboxyethyl)-AMP <=> AMP. N6-(1,2-Dicarboxyethyl)-AMP <=> Fumarate + AMP (R01083, EC 4.3.2.2). Catalysed by adenylosuccinate lyase: BJL86_0767.
Step 3: AMP <=> ADP. ATP + AMP <=> 2 ADP (R00127, EC 2.7.4.3). Catalysed by adenylate kinase: BJL86_2377.
Step 4: ADP <=> ATP. ATP + NDP <=> ADP + Nucleoside triphosphate (R00331, EC 2.7.4.6). Catalysed by nucleoside-diphosphate kinase: BJL86_1215.

[Assimilatory sulfate reduction, sulfate => H2S (module M00176, complete in this genome)]
Step 1: Sulfate <=> Adenylyl sulfate. ATP + Sulfate <=> Diphosphate + Adenylyl sulfate (R00529, EC 2.7.7.4). Catalysed by bifunctional enzyme CysN/CysC: BJL86_2583; sulfate adenylyltransferase subunit 2: BJL86_2584.
Step 2: Adenylyl sulfate <=> 3'-Phosphoadenylyl sulfate. ATP + Adenylyl sulfate <=> ADP + 3'-Phosphoadenylyl sulfate (R00509, EC 2.7.1.25). Catalysed by bifunctional enzyme CysN/CysC: BJL86_2583.
Step 3: 3'-Phosphoadenylyl sulfate <=> Sulfite. Thioredoxin + 3'-Phosphoadenylyl sulfate <=> Thioredoxin disulfide + Sulfite + Adenosine 3',5'-bisphosphate (R02021, EC 1.8.4.8). Catalysed by phosphoadenosine phosphosulfate reductase: BJL86_0137.
Step 4: Sulfite <=> Hydrogen sulfide. Hydrogen sulfide + 6 Oxidized ferredoxin + 3 H2O <=> Sulfite + 6 Reduced ferredoxin + 6 H+ (R00859, EC 1.8.7.1). Catalysed by sulfite reductase (ferredoxin): BJL86_0136.

[Betaine biosynthesis, choline => betaine (module M00555, complete in this genome)]
Step 1: Choline <=> Betaine aldehyde. Choline + Oxygen <=> Betaine aldehyde + Hydrogen peroxide (R01022, EC 1.1.3.17). Catalysed by choline oxidase: BJL86_2075.
Step 2: Betaine aldehyde <=> Betaine. Betaine aldehyde + NAD+ + H2O <=> Betaine + NADH + 2 H+ (R02565, EC 1.2.1.8). Catalysed by betaine-aldehyde dehydrogenase: BJL86_2074. Alternatively: Betaine aldehyde + NADP+ + H2O <=> Betaine + NADPH + 2 H+ (R02566, EC 1.2.1.8). Catalysed by betaine-aldehyde dehydrogenase: BJL86_2074. Alternatively: Betaine aldehyde + Oxygen + H2O <=> Betaine + Hydrogen peroxide (R08211, EC 1.1.3.17). Catalysed by choline oxidase: BJL86_2075.

[Glycine cleavage system (module M00621, complete in this genome)]
Step 1: Glycine + Lipoylprotein <=> [Protein]-S8-aminomethyldihydrolipoyllysine + CO2 (R03425, EC 1.4.4.2). Catalysed by glycine cleavage system P protein (glycine dehydrogenase): BJL86_1531.
Step 2: [Protein]-S8-aminomethyldihydrolipoyllysine + Tetrahydrofolate <=> Dihydrolipoylprotein + 5,10-Methylenetetrahydrofolate + Ammonia (R04125, EC 2.1.2.10). Catalysed by glycine cleavage system T protein (aminomethyltransferase): BJL86_1335.
Step 3: Dihydrolipoylprotein <=> Lipoylprotein. Dihydrolipoylprotein + NAD+ <=> Lipoylprotein + NADH + H+ (R03815, EC 1.8.1.4). Catalysed by dihydrolipoyl dehydrogenase: BJL86_2760.
Step 4: From the substrate of step 2: Glycine + Tetrahydrofolate <=> Ammonia + 5,10-Methylenetetrahydrofolate. Glycine + Tetrahydrofolate + NAD+ <=> 5,10-Methylenetetrahydrofolate + Ammonia + CO2 + NADH + H+ (R01221, EC 1.4.1.27). Catalysed by glycine cleavage system P protein (glycine dehydrogenase): BJL86_1531; dihydrolipoyl dehydrogenase: BJL86_2760; glycine cleavage system T protein (aminomethyltransferase): BJL86_1335; glycine cleavage system H protein: BJL86_1526.

[Catechol ortho-cleavage, catechol => 3-oxoadipate (module M00568, complete in this genome)]
Step 1: Catechol <=> cis,cis-Muconate. Catechol + Oxygen <=> cis,cis-Muconate (R00817, EC 1.13.11.1). Catalysed by catechol 1,2-dioxygenase: BJL86_1206.
Step 2: cis,cis-Muconate <=> (S)-5-Oxo-2,5-dihydrofuran-2-acetate (R06989, EC 5.5.1.1). Catalysed by muconate cycloisomerase: BJL86_1207.
Step 3: (S)-5-Oxo-2,5-dihydrofuran-2-acetate <=> 2-Oxo-2,3-dihydrofuran-5-acetate (R06990, EC 5.3.3.4). Catalysed by muconolactone D-isomerase: BJL86_1208.
Step 4: 2-Oxo-2,3-dihydrofuran-5-acetate <=> 3-Oxoadipate. 2-Oxo-2,3-dihydrofuran-5-acetate + H2O <=> 3-Oxoadipate (R02991, EC 3.1.1.24). Catalysed by 3-oxoadipate enol-lactonase: BJL86_1195, BJL86_1198, BJL86_2825; 3-oxoadipate enol-lactonase / 4-carboxymuconolactone decarboxylase: BJL86_0346.

[Leucine biosynthesis, 2-oxoisovalerate => 2-oxoisocaproate (module M00432, complete in this genome)]
Step 1: 3-Methyl-2-oxobutanoic acid + Acetyl-CoA <=> alpha-Isopropylmalate. alpha-Isopropylmalate + CoA <=> Acetyl-CoA + 3-Methyl-2-oxobutanoic acid + H2O (R01213, EC 2.3.3.13). Catalysed by 2-isopropylmalate synthase: BJL86_0492.
Step 2: alpha-Isopropylmalate => (2R,3S)-3-Isopropylmalate. alpha-Isopropylmalate <=> 2-Isopropylmaleate + H2O (R03968, EC 4.2.1.33). Catalysed by 3-isopropylmalate/(R)-2-methylmalate dehydratase large subunit: BJL86_1926; 3-isopropylmalate/(R)-2-methylmalate dehydratase small subunit: BJL86_1925. Then: (2R,3S)-3-Isopropylmalate <=> 2-Isopropylmaleate + H2O (R04001, EC 4.2.1.33). Catalysed by 3-isopropylmalate/(R)-2-methylmalate dehydratase large subunit: BJL86_1926; 3-isopropylmalate/(R)-2-methylmalate dehydratase small subunit: BJL86_1925.
Step 3: (2R,3S)-3-Isopropylmalate <=> 4-Methyl-2-oxopentanoate. (2R,3S)-3-Isopropylmalate + NAD+ <=> (2S)-2-Isopropyl-3-oxosuccinate + NADH + H+ (R04426, EC 1.1.1.85). Catalysed by 3-isopropylmalate dehydrogenase: BJL86_1939. Then: 4-Methyl-2-oxopentanoate + CO2 <=> (2S)-2-Isopropyl-3-oxosuccinate (R01652). Non-enzymatic.

[Fatty acid biosynthesis, initiation (module M00082, complete in this genome)]
Step 1: Acetyl-CoA <=> Malonyl-CoA. ATP + Acetyl-CoA + HCO3- <=> ADP + Orthophosphate + Malonyl-CoA (R00742, EC 6.4.1.2). Catalysed by acetyl-CoA/propionyl-CoA/long-chain acyl-CoA carboxylase, biotin carboxylase, biotin carboxyl carrier protein: BJL86_1006; acetyl-CoA/propionyl-CoA carboxylase carboxyl transferase subunit: BJL86_1283.
Step 2: Malonyl-CoA <=> Malonyl-[acyl-carrier protein]. Malonyl-CoA + Acyl-carrier protein <=> CoA + Malonyl-[acyl-carrier protein] (R01626, EC 2.3.1.39, 2.3.1.-). Catalysed by [acyl-carrier-protein] S-malonyltransferase: BJL86_1285; fatty acid synthase, bacteria type: BJL86_1142.
Step 3: From the substrate of step 1: Acetyl-CoA <=> Acetyl-[acyl-carrier protein]. Acetyl-CoA + Acyl-carrier protein <=> CoA + Acetyl-[acyl-carrier protein] (R01624, EC 2.3.1.-). Catalysed by fatty acid synthase, bacteria type: BJL86_1142.
Step 4: Acetyl-[acyl-carrier protein] + Malonyl-[acyl-carrier protein] <=> Acetoacetyl-[acp]. Reaction R04355 (BJL86_1142), as in step 1 of module M00083.

[dTDP-L-Rha biosynthesis, Glc-1P => dTDP-L-Rha (module M00793, complete in this genome)]
Step 1: D-Glucose 1-phosphate <=> dTDP-glucose. dTTP + D-Glucose 1-phosphate <=> Diphosphate + dTDP-glucose (R02328, EC 2.7.7.24). Catalysed by glucose-1-phosphate thymidylyltransferase: BJL86_2566.
Step 2: dTDP-glucose <=> dTDP-4-oxo-6-deoxy-D-glucose. dTDP-glucose <=> dTDP-4-oxo-6-deoxy-D-glucose + H2O (R06513, EC 4.2.1.46). Catalysed by dTDP-glucose 4,6-dehydratase: BJL86_2567.
Step 3: dTDP-4-oxo-6-deoxy-D-glucose <=> dTDP-4-dehydro-beta-L-rhamnose (R06514, EC 5.1.3.13). Catalysed by dTDP-4-dehydrorhamnose 3,5-epimerase: BJL86_2556.
Step 4: dTDP-4-dehydro-beta-L-rhamnose <=> dTDP-L-rhamnose. dTDP-L-rhamnose + NADP+ <=> dTDP-4-dehydro-beta-L-rhamnose + NADPH + H+ (R02777, EC 1.1.1.133). Catalysed by dTDP-4-dehydrorhamnose reductase: BJL86_2565.

[Lipoic acid biosynthesis, plants and bacteria, octanoyl-ACP => dihydrolipoyl-E2/H (module M00881, complete in this genome)]
Step 1: Octanoyl-[acp] <=> [Lipoyl-carrier protein E2]-N6-octanoyl-L-lysine. Octanoyl-[acp] + Lipoyl-carrier protein E2 <=> [Lipoyl-carrier protein E2]-N6-octanoyl-L-lysine + Acyl-carrier protein (R12427, EC 2.3.1.181). Catalysed by lipoyl(octanoyl) transferase: BJL86_1331.
Step 2: [Lipoyl-carrier protein E2]-N6-octanoyl-L-lysine <=> Enzyme N6-(dihydrolipoyl)lysine. [Lipoyl-carrier protein E2]-N6-octanoyl-L-lysine + [Fe-S] cluster scaffold protein carrying a [4Fe-4S]2+ cluster + 2 S-Adenosyl-L-methionine + 2 Reduced [2Fe-2S] ferredoxin + 8 H+ <=> Enzyme N6-(dihydrolipoyl)lysine + [Fe-S] cluster scaffold protein + 2 Hydrogen sulfide + 4 Fe2+ + 2 L-Methionine + 2 5'-Deoxyadenosine + 2 Oxidized [2Fe-2S] ferredoxin (R12423, EC 2.8.1.8). Catalysed by lipoyl synthase: BJL86_1328.
Step 3: From the substrate of step 1: Octanoyl-[acp] <=> [Glycine cleavage system H]-N6-octanoyl-L-lysine. Octanoyl-[acp] + Glycine cleavage system H <=> [Glycine cleavage system H]-N6-octanoyl-L-lysine + Acyl-carrier protein (R12428, EC 2.3.1.181). Catalysed by lipoyl(octanoyl) transferase: BJL86_1331.
Step 4: [Glycine cleavage system H]-N6-octanoyl-L-lysine <=> Dihydrolipoylprotein. [Glycine cleavage system H]-N6-octanoyl-L-lysine + [Fe-S] cluster scaffold protein carrying a [4Fe-4S]2+ cluster + 2 S-Adenosyl-L-methionine + 2 Reduced [2Fe-2S] ferredoxin + 8 H+ <=> Dihydrolipoylprotein + [Fe-S] cluster scaffold protein + 2 Hydrogen sulfide + 4 Fe2+ + 2 L-Methionine + 2 5'-Deoxyadenosine + 2 Oxidized [2Fe-2S] ferredoxin (R12424, EC 2.8.1.8). Catalysed by lipoyl synthase: BJL86_1328.

[Thiamine salvage pathway, HMP/HET => TMP (module M00899, complete in this genome)]
Step 1: 5-(2-Hydroxyethyl)-4-methylthiazole <=> 4-Methyl-5-(2-phosphooxyethyl)thiazole. ATP + 5-(2-Hydroxyethyl)-4-methylthiazole <=> ADP + 4-Methyl-5-(2-phosphooxyethyl)thiazole (R04448, EC 2.7.1.50). Catalysed by hydroxyethylthiazole kinase: BJL86_0935.
Step 2: New starting compound: 4-Amino-5-hydroxymethyl-2-methylpyrimidine <=> 4-Amino-2-methyl-5-(phosphooxymethyl)pyrimidine. ATP + 4-Amino-5-hydroxymethyl-2-methylpyrimidine <=> ADP + 4-Amino-2-methyl-5-(phosphooxymethyl)pyrimidine (R03471, EC 2.7.1.49). Catalysed by hydroxymethylpyrimidine/phosphomethylpyrimidine kinase: BJL86_1477.
Step 3: 4-Amino-2-methyl-5-(phosphooxymethyl)pyrimidine <=> 4-Amino-5-hydroxymethyl-2-methylpyrimidine diphosphate. ATP + 4-Amino-2-methyl-5-(phosphooxymethyl)pyrimidine <=> ADP + 4-Amino-5-hydroxymethyl-2-methylpyrimidine diphosphate (R04509, EC 2.7.4.7). Catalysed by hydroxymethylpyrimidine/phosphomethylpyrimidine kinase: BJL86_1477.
Step 4: 4-Amino-5-hydroxymethyl-2-methylpyrimidine diphosphate + 4-Methyl-5-(2-phosphooxyethyl)thiazole <=> Thiamin monophosphate. 4-Amino-5-hydroxymethyl-2-methylpyrimidine diphosphate + 4-Methyl-5-(2-phosphooxyethyl)thiazole <=> Diphosphate + Thiamin monophosphate (R03223, EC 2.5.1.3). Catalysed by thiamine-phosphate pyrophosphorylase: BJL86_0936, BJL86_2845.

[Serine biosynthesis, glycerate-3P => serine (module M00020, complete in this genome)]
Step 1: 3-Phospho-D-glycerate <=> 3-Phosphonooxypyruvate. 3-Phospho-D-glycerate + NAD+ <=> 3-Phosphonooxypyruvate + NADH + H+ (R01513, EC 1.1.1.95). Catalysed by D-3-phosphoglycerate dehydrogenase / 2-oxoglutarate reductase: BJL86_1940.
Step 2: 3-Phosphonooxypyruvate <=> O-Phospho-L-serine. O-Phospho-L-serine + 2-Oxoglutarate <=> 3-Phosphonooxypyruvate + L-Glutamate (R04173, EC 2.6.1.52). Catalysed by phosphoserine aminotransferase: BJL86_0858.
Step 3: O-Phospho-L-serine <=> L-Serine. O-Phospho-L-serine + H2O <=> L-Serine + Orthophosphate (R00582, EC 3.1.3.3). Catalysed by phosphoserine phosphatase: BJL86_1111.

[C10-C20 isoprenoid biosynthesis, bacteria (module M00364, complete in this genome)]
Step 1: Dimethylallyl diphosphate + Isopentenyl diphosphate <=> Geranyl diphosphate. Dimethylallyl diphosphate + Isopentenyl diphosphate <=> Diphosphate + Geranyl diphosphate (R01658, EC 2.5.1.1). Catalysed by geranylgeranyl diphosphate synthase, type I: BJL86_1366.
Step 2: Geranyl diphosphate + Isopentenyl diphosphate <=> trans,trans-Farnesyl diphosphate. Geranyl diphosphate + Isopentenyl diphosphate <=> Diphosphate + trans,trans-Farnesyl diphosphate (R02003, EC 2.5.1.10). Catalysed by geranylgeranyl diphosphate synthase, type I: BJL86_1366.
Step 3: trans,trans-Farnesyl diphosphate + Isopentenyl diphosphate <=> Geranylgeranyl diphosphate. trans,trans-Farnesyl diphosphate + Isopentenyl diphosphate <=> Diphosphate + Geranylgeranyl diphosphate (R02061, EC 2.5.1.29). Catalysed by geranylgeranyl diphosphate synthase, type I: BJL86_1366.

[Proline biosynthesis, glutamate => proline (module M00015, complete in this genome)]
Step 1: L-Glutamate <=> L-Glutamyl 5-phosphate. ATP + L-Glutamate <=> ADP + L-Glutamyl 5-phosphate (R00239, EC 2.7.2.11). Catalysed by glutamate 5-kinase: BJL86_1221.
Step 2: L-Glutamyl 5-phosphate <=> L-Glutamate 5-semialdehyde. L-Glutamate 5-semialdehyde + Orthophosphate + NADP+ <=> L-Glutamyl 5-phosphate + NADPH + H+ (R03313, EC 1.2.1.41). Catalysed by glutamate-5-semialdehyde dehydrogenase: BJL86_1227.
Step 3: L-Glutamate 5-semialdehyde <=> (S)-1-Pyrroline-5-carboxylate. L-Glutamate 5-semialdehyde <=> (S)-1-Pyrroline-5-carboxylate + H2O (R03314). Non-enzymatic.
Step 4: (S)-1-Pyrroline-5-carboxylate <=> L-Proline. L-Proline + NADP+ <=> (S)-1-Pyrroline-5-carboxylate + NADPH + H+ (R01251, EC 1.5.1.2). Catalysed by pyrroline-5-carboxylate reductase: BJL86_2682.

[Propanoyl-CoA metabolism, propanoyl-CoA => succinyl-CoA (module M00741, complete in this genome)]
Step 1: Propanoyl-CoA <=> (S)-Methylmalonyl-CoA. ATP + Propanoyl-CoA + HCO3- <=> ADP + Orthophosphate + (S)-Methylmalonyl-CoA (R01859, EC 6.4.1.3). Catalysed by acetyl-CoA/propionyl-CoA/long-chain acyl-CoA carboxylase, biotin carboxylase, biotin carboxyl carrier protein: BJL86_1006; acetyl-CoA/propionyl-CoA carboxylase carboxyl transferase subunit: BJL86_1283; propionyl-CoA/long-chain acyl-CoA carboxylase carboxyl transferase subunit: BJL86_1009; acyl-CoA carboxylase epsilon subunit: BJL86_1008.
Step 2: (S)-Methylmalonyl-CoA <=> (R)-Methylmalonyl-CoA. (R)-Methylmalonyl-CoA <=> (S)-Methylmalonyl-CoA (R02765, EC 5.1.99.1). Catalysed by methylmalonyl-CoA/ethylmalonyl-CoA epimerase: BJL86_1975.
Step 3: (R)-Methylmalonyl-CoA <=> Succinyl-CoA (R00833, EC 5.4.99.2). Catalysed by methylmalonyl-CoA mutase: BJL86_1662, BJL86_1663.

[Pyruvate oxidation, pyruvate => acetyl-CoA (module M00307, complete in this genome)]
Step 1: Pyruvate + Thiamin diphosphate => 2-(alpha-Hydroxyethyl)thiamine diphosphate. Pyruvate + Thiamin diphosphate <=> 2-(alpha-Hydroxyethyl)thiamine diphosphate + CO2 (R00014, EC 1.2.4.1, 2.2.1.6). Catalysed by pyruvate dehydrogenase E1 component: BJL86_1287; acetolactate synthase I/II/III large subunit: BJL86_1948; acetolactate synthase I/III small subunit: BJL86_1947.
Step 2: 2-(alpha-Hydroxyethyl)thiamine diphosphate + Enzyme N6-(lipoyl)lysine <=> [Dihydrolipoyllysine-residue acetyltransferase] S-acetyldihydrolipoyllysine + Thiamin diphosphate (R03270, EC 1.2.4.1). Catalysed by pyruvate dehydrogenase E1 component: BJL86_1287.
Step 3: [Dihydrolipoyllysine-residue acetyltransferase] S-acetyldihydrolipoyllysine => Acetyl-CoA + Enzyme N6-(dihydrolipoyl)lysine. Acetyl-CoA + Enzyme N6-(dihydrolipoyl)lysine <=> CoA + [Dihydrolipoyllysine-residue acetyltransferase] S-acetyldihydrolipoyllysine (R02569, EC 2.3.1.12). Catalysed by pyruvate dehydrogenase E2 component (dihydrolipoyllysine-residue acetyltransferase): BJL86_1332.
* Alternative to steps 1-3: Pyruvate <=> Acetyl-CoA. Pyruvate + CoA + NAD+ <=> Acetyl-CoA + CO2 + NADH + H+ (R00209, EC 1.2.1.104). Catalysed by pyruvate dehydrogenase E1 component: BJL86_1287; dihydrolipoyl dehydrogenase: BJL86_2760; pyruvate dehydrogenase E2 component (dihydrolipoyllysine-residue acetyltransferase): BJL86_1332. Alternatively: 2 Reduced ferredoxin + Acetyl-CoA + CO2 + 2 H+ <=> 2 Oxidized ferredoxin + Pyruvate + CoA (R01196, EC 1.2.7.11). Catalysed by 2-oxoglutarate/2-oxoacid ferredoxin oxidoreductase subunit alpha: BJL86_0579; 2-oxoglutarate/2-oxoacid ferredoxin oxidoreductase subunit beta: BJL86_0578.
Step 4: Enzyme N6-(dihydrolipoyl)lysine <=> Enzyme N6-(lipoyl)lysine. Reaction R07618 (BJL86_2760), as in step 6 of module M00009.

[Arginine biosynthesis, ornithine => arginine (module M00844, complete in this genome)]
Step 1: Carbamoyl phosphate + L-Ornithine <=> L-Citrulline. Carbamoyl phosphate + L-Ornithine <=> Orthophosphate + L-Citrulline (R01398, EC 2.1.3.3). Catalysed by ornithine carbamoyltransferase: BJL86_1482.
Step 2: L-Citrulline + L-Aspartate <=> N-(L-Arginino)succinate. ATP + L-Citrulline + L-Aspartate <=> AMP + Diphosphate + N-(L-Arginino)succinate (R01954, EC 6.3.4.5). Catalysed by argininosuccinate synthase: BJL86_1484.
Step 3: N-(L-Arginino)succinate <=> L-Arginine + Fumarate. N-(L-Arginino)succinate <=> Fumarate + L-Arginine (R01086, EC 4.3.2.1). Catalysed by argininosuccinate lyase: BJL86_1485.

[GDP-Man biosynthesis, Fru-6P => GDP-Man (module M01000, complete in this genome)]
Step 1: D-Fructose 6-phosphate <=> D-Mannose 6-phosphate. D-Mannose 6-phosphate <=> D-Fructose 6-phosphate (R00772, EC 5.3.1.8). Catalysed by mannose-6-phosphate isomerase: BJL86_1025.
Step 2: D-Mannose 6-phosphate <=> D-Mannose 1-phosphate (R01818, EC 5.4.2.8). Catalysed by phosphomannomutase: BJL86_1023.
Step 3: D-Mannose 1-phosphate <=> GDP-mannose. GTP + D-Mannose 1-phosphate <=> Diphosphate + GDP-mannose (R00885, EC 2.7.7.13). Catalysed by mannose-1-phosphate guanylyltransferase: BJL86_1018.

[Cysteine biosynthesis, serine => cysteine (module M00021, complete in this genome)]
Step 1: L-Serine <=> O-Acetyl-L-serine. L-Serine + Acetyl-CoA <=> O-Acetyl-L-serine + CoA (R00586, EC 2.3.1.30). Catalysed by serine O-acetyltransferase: BJL86_0165, BJL86_3142.
Step 2: O-Acetyl-L-serine + Hydrogen sulfide <=> L-Cysteine. O-Acetyl-L-serine + Hydrogen sulfide <=> L-Cysteine + Acetate (R00897, EC 2.5.1.47). Catalysed by cysteine synthase: BJL86_0166.

[Phosphate acetyltransferase-acetate kinase pathway, acetyl-CoA => acetate (module M00579, complete in this genome)]
Step 1: Acetyl-CoA <=> Acetyl phosphate. Acetyl-CoA + Orthophosphate <=> CoA + Acetyl phosphate (R00230, EC 2.3.1.8). Catalysed by phosphate acetyltransferase: BJL86_2855.
Step 2: Acetyl phosphate <=> Acetate. ATP + Acetate <=> ADP + Acetyl phosphate (R00315, EC 2.7.2.1). Catalysed by acetate kinase: BJL86_2854.

[UDP-Galf biosynthesis, UDP-Glc => UDP-Galf (module M01004, complete in this genome)]
Step 1: UDP-glucose <=> UDP-alpha-D-galactose (R00291, EC 5.1.3.2). Catalysed by UDP-glucose 4-epimerase: BJL86_1539, BJL86_2650, BJL86_2679.
Step 2: UDP-alpha-D-galactose <=> UDP-alpha-D-galactofuranose (R00505, EC 5.4.99.9). Catalysed by UDP-galactopyranose mutase: BJL86_0223.

[Methionine biosynthesis, aspartate => homoserine => methionine (module M00017, partly present)]
Step 1: L-Aspartate <=> 4-Phospho-L-aspartate. Reaction R00480 (BJL86_0495), as in step 1 of module M00016.
Step 2: 4-Phospho-L-aspartate <=> L-Aspartate 4-semialdehyde. Reaction R02291 (BJL86_0496), as in step 2 of module M00016.
Step 3: L-Aspartate 4-semialdehyde <=> L-Homoserine. Reaction R01773 (BJL86_1995), as in step 3 of module M00018. Alternatively: Reaction R01775 (BJL86_1995), as in step 3 of module M00018.
Step 4: L-Homoserine <=> O-Succinyl-L-homoserine. Succinyl-CoA + L-Homoserine <=> CoA + O-Succinyl-L-homoserine (R01777, EC 2.3.1.46). Catalysed by homoserine O-acetyltransferase/O-succinyltransferase: BJL86_0977.
Step 5: O-Succinyl-L-homoserine <=> L-Cystathionine. Reaction R03260. No gene is listed for this step.
Step 6: From the product of step 3: L-Homoserine <=> O-Phospho-L-homoserine. Reaction R01771 (BJL86_1994), as in step 4 of module M00018.
Step 7: O-Phospho-L-homoserine <=> L-Cystathionine. Reaction R13363. No gene is listed for this step.
Step 8: L-Cystathionine <=> L-Homocysteine. L-Cystathionine + H2O <=> L-Homocysteine + Ammonia + Pyruvate (R01286, EC 4.4.1.13). Catalysed by cysteine-S-conjugate beta-lyase: BJL86_0835.
Step 9: L-Homocysteine <=> L-Methionine. 5-Methyltetrahydrofolate + L-Homocysteine <=> Tetrahydrofolate + L-Methionine (R00946, EC 2.1.1.13). Catalysed by 5-methyltetrahydrofolate--homocysteine methyltransferase: BJL86_1642. Alternatively: 5-Methyltetrahydropteroyltri-L-glutamate + L-Homocysteine <=> Tetrahydropteroyltri-L-glutamate + L-Methionine (R04405, EC 2.1.1.14). Catalysed by 5-methyltetrahydropteroyltriglutamate--homocysteine methyltransferase: BJL86_2730, BJL86_2889.

[Heme biosynthesis, plants and bacteria, glutamate => heme (module M00121, partly present)]
Step 1: L-Glutamate <=> L-Glutamyl-tRNA(Glu). tRNA(Glu) + L-Glutamate + ATP <=> L-Glutamyl-tRNA(Glu) + Diphosphate + AMP (R05578, EC 6.1.1.17). Catalysed by glutamyl-tRNA synthetase: BJL86_0474, BJL86_1932.
Step 2: L-Glutamyl-tRNA(Glu) <=> (S)-4-Amino-5-oxopentanoate. Reaction R04109 (BJL86_2670), as in step 1 of module M00926.
Step 3: (S)-4-Amino-5-oxopentanoate <=> 5-Aminolevulinate. Reaction R02272 (BJL86_2657), as in step 2 of module M00926.
Step 4: 5-Aminolevulinate <=> Porphobilinogen. Reaction R00036 (BJL86_2667), as in step 3 of module M00926.
Step 5: Porphobilinogen <=> Hydroxymethylbilane. Reaction R00084 (BJL86_2669), as in step 4 of module M00926.
Step 6: Hydroxymethylbilane <=> Uroporphyrinogen III. Reaction R03165 (BJL86_2965, BJL86_2668), as in step 5 of module M00926.
Step 7: Uroporphyrinogen III <=> Coproporphyrinogen III. Reaction R03197 (BJL86_1779), as in step 6 of module M00926.
Step 8: Coproporphyrinogen III <=> Protoporphyrinogen IX. Reaction R03220 or R06895. No gene is listed for this step.
Step 9: Protoporphyrinogen IX <=> Protoporphyrin. Protoporphyrinogen IX + 3 Oxygen <=> Protoporphyrin + 3 Hydrogen peroxide (R03222, EC 1.3.3.4). Catalysed by protoporphyrinogen/coproporphyrinogen III oxidase: BJL86_1778.
Step 10: Protoporphyrin <=> Heme. Protoporphyrin + Fe2+ <=> Heme + 2 H+ (R00310, EC 4.98.1.1). Catalysed by protoporphyrin/coproporphyrin ferrochelatase: BJL86_1669.

[Cobalamin biosynthesis, aerobic, uroporphyrinogen III => precorrin 2 => cobyrinate a,c-diamide (module M00925, partly present)]
Step 1: Uroporphyrinogen III <=> Precorrin 2. Reaction R03194 (BJL86_1831, BJL86_2668), as in step 6 of module M00846.
Step 2: Precorrin 2 <=> Precorrin 3A. S-Adenosyl-L-methionine + Precorrin 2 <=> S-Adenosyl-L-homocysteine + Precorrin 3A + H+ (R03948, EC 2.1.1.130). Catalysed by precorrin-2 C20-methyltransferase / precorrin-3B C17-methyltransferase: BJL86_1613.
Step 3: Precorrin 3A <=> Precorrin 3B. Precorrin 3A + Oxygen + NADH + H+ <=> Precorrin 3B + NAD+ + H2O (R05217, EC 1.14.13.83). Catalysed by precorrin-3B synthase: BJL86_1611.
Step 4: Precorrin 3B <=> Precorrin 4. S-Adenosyl-L-methionine + Precorrin 3B <=> S-Adenosyl-L-homocysteine + Precorrin 4 (R05180, EC 2.1.1.131). Catalysed by precorrin-2 C20-methyltransferase / precorrin-3B C17-methyltransferase: BJL86_1613.
Step 5: Precorrin 4 <=> Precorrin 5. Reaction R05181. No gene is listed for this step.
Step 6: Precorrin 5 <=> Precorrin 6X. Precorrin 6X + Acetate + S-Adenosyl-L-homocysteine <=> Precorrin 5 + S-Adenosyl-L-methionine + H2O (R05219, EC 2.1.1.152). Catalysed by precorrin-6A synthase: BJL86_2353.
Step 7: Precorrin 6X <=> Precorrin 6Y. Reaction R05150. No gene is listed for this step.
Step 8: Precorrin 6Y <=> Precorrin 8X. 2 S-Adenosyl-L-methionine + Precorrin 6Y <=> 2 S-Adenosyl-L-homocysteine + Precorrin 8X + CO2 (R05149, EC 2.1.1.132). Catalysed by precorrin-6B C5,15-methyltransferase / cobalt-precorrin-6B C5,C15-methyltransferase: BJL86_1616.
Step 9: Precorrin 8X <=> Hydrogenobyrinate (R05177, EC 5.4.99.61). Catalysed by precorrin-8X/cobalt-precorrin-8 methylmutase: BJL86_1612.
Step 10: Hydrogenobyrinate <=> Hydrogenobyrinate a,c diamide. Hydrogenobyrinate + 2 L-Glutamine + 2 ATP + 2 H2O <=> Hydrogenobyrinate a,c diamide + 2 Orthophosphate + 2 L-Glutamate + 2 ADP (R05224, EC 6.3.5.9). Catalysed by cobyrinic acid a,c-diamide synthase: BJL86_1832.
Step 11: Hydrogenobyrinate a,c diamide <=> Cob(II)yrinate a,c diamide. Hydrogenobyrinate a,c diamide + Cobalt ion + ATP + H2O <=> Cob(II)yrinate a,c diamide + Orthophosphate + ADP + H+ (R05227, EC 6.6.1.2). Catalysed by cobaltochelatase CobN: BJL86_1610.

[Riboflavin biosynthesis, plants and bacteria, GTP => riboflavin/FMN/FAD (module M00125, partly present)]
Step 1: GTP <=> 2,5-Diamino-6-(5-phospho-D-ribosylamino)pyrimidin-4(3H)-one. GTP + 4 H2O <=> Formate + 2,5-Diamino-6-(5-phospho-D-ribosylamino)pyrimidin-4(3H)-one + 2 Orthophosphate (R00425, EC 3.5.4.25). Catalysed by 3,4-dihydroxy 2-butanone 4-phosphate synthase / GTP cyclohydrolase II: BJL86_1709.
Step 2: 2,5-Diamino-6-(5-phospho-D-ribosylamino)pyrimidin-4(3H)-one <=> 5-Amino-6-(5'-phosphoribosylamino)uracil. 2,5-Diamino-6-(5-phospho-D-ribosylamino)pyrimidin-4(3H)-one + H2O <=> 5-Amino-6-(5'-phosphoribosylamino)uracil + Ammonia (R03459, EC 3.5.4.26). Catalysed by diaminohydroxyphosphoribosylaminopyrimidine deaminase / 5-amino-6-(5-phosphoribosylamino)uracil reductase: BJL86_1711.
Step 3: 5-Amino-6-(5'-phosphoribosylamino)uracil <=> 5-Amino-6-(5'-phospho-D-ribitylamino)uracil. 5-Amino-6-(5'-phospho-D-ribitylamino)uracil + NADP+ <=> 5-Amino-6-(5'-phosphoribosylamino)uracil + NADPH + H+ (R03458, EC 1.1.1.193). Catalysed by diaminohydroxyphosphoribosylaminopyrimidine deaminase / 5-amino-6-(5-phosphoribosylamino)uracil reductase: BJL86_1711.
Step 4: 5-Amino-6-(5'-phospho-D-ribitylamino)uracil <=> 5-Amino-6-(1-D-ribitylamino)uracil. Reaction R07280. No gene is listed for this step.
Step 5: New starting compound: D-Ribulose 5-phosphate <=> L-3,4-Dihydroxybutan-2-one 4-phosphate. D-Ribulose 5-phosphate <=> L-3,4-Dihydroxybutan-2-one 4-phosphate + Formate (R07281, EC 4.1.99.12). Catalysed by 3,4-dihydroxy 2-butanone 4-phosphate synthase / GTP cyclohydrolase II: BJL86_1709.
Step 6: 5-Amino-6-(1-D-ribitylamino)uracil + L-3,4-Dihydroxybutan-2-one 4-phosphate <=> 6,7-Dimethyl-8-(D-ribityl)lumazine. 5-Amino-6-(1-D-ribitylamino)uracil + L-3,4-Dihydroxybutan-2-one 4-phosphate <=> 6,7-Dimethyl-8-(D-ribityl)lumazine + 2 H2O + Orthophosphate (R04457, EC 2.5.1.78). Catalysed by 6,7-dimethyl-8-ribityllumazine synthase: BJL86_1708.
Step 7: 6,7-Dimethyl-8-(D-ribityl)lumazine <=> Riboflavin. 2 6,7-Dimethyl-8-(D-ribityl)lumazine <=> Riboflavin + 5-Amino-6-(1-D-ribitylamino)uracil (R00066, EC 2.5.1.9). Catalysed by riboflavin synthase: BJL86_1710.
Step 8: Riboflavin <=> FMN. ATP + Riboflavin <=> ADP + FMN (R00549, EC 2.7.1.26). Catalysed by riboflavin kinase / FMN adenylyltransferase: BJL86_1817.
Step 9: FMN <=> FAD. ATP + FMN <=> Diphosphate + FAD (R00161, EC 2.7.7.2). Catalysed by riboflavin kinase / FMN adenylyltransferase: BJL86_1817.

[Menaquinone biosynthesis, chorismate (+ polyprenyl-PP) => menaquinol (module M00116, partly present)]
Step 1: Chorismate <=> Isochorismate (R01717, EC 5.4.4.2). Catalysed by isochorismate synthase: BJL86_1934.
Step 2: Isochorismate <=> 2-Succinyl-5-enolpyruvyl-6-hydroxy-3-cyclohexene-1-carboxylate. Isochorismate + 2-Oxoglutarate <=> 2-Succinyl-5-enolpyruvyl-6-hydroxy-3-cyclohexene-1-carboxylate + CO2 (R08165, EC 2.2.1.9). Catalysed by 2-succinyl-5-enolpyruvyl-6-hydroxy-3-cyclohexene-1-carboxylate synthase: BJL86_2536.
Step 3: 2-Succinyl-5-enolpyruvyl-6-hydroxy-3-cyclohexene-1-carboxylate <=> (1R,6R)-6-Hydroxy-2-succinylcyclohexa-2,4-diene-1-carboxylate. Reaction R08166. No gene is listed for this step.
Step 4: (1R,6R)-6-Hydroxy-2-succinylcyclohexa-2,4-diene-1-carboxylate <=> 2-Succinylbenzoate. 2-Succinylbenzoate + H2O <=> (1R,6R)-6-Hydroxy-2-succinylcyclohexa-2,4-diene-1-carboxylate (R04031, EC 4.2.1.113). Catalysed by o-succinylbenzoate synthase: BJL86_2543.
